N-glycan degradation in Escherichia coli KTE51
Subsystem of AGORA2 Escherichia coli KTE51, a genome-scale metabolic model of Escherichia coli KTE51, version 2.01. It holds 7 reactions and 7 genes.

reaction | equation | compartment | EC | gene rule | PMID
ANANBGANANT: CMP-N-acetylneuraminate:alpha-N-acetylneuraminyl-2,3-beta-D-galactoside alpha-2,8-N-acetylneuraminyltransferase | CMP-N-acetyl-beta-neuraminate(2-) + alpha-N-acetylneuraminosyl-(2->3)-beta-D-galactosyl-(1->4)-beta-D-glucosylceramide(1-) <=> CMP + GD3 + H+ | cytosol | - | A1SA_RS12055 | -
ANANGAANT: CMP-N-acetylneuraminate:alpha-N-acetylneuraminyl-2,3-beta-D-galactoside alpha-2,8-N-acetylneuraminyltransferase | alpha-N-Acetylneuraminyl-2,3-beta-D-galactosyl-R + CMP-N-acetyl-beta-neuraminate(2-) <=> alpha-N-Acetylneuraminyl-2,8-alpha-N-acetylneuraminyl-2,3-beta-D- galactosyl-R + CMP + H+ | cytosol | - | A1SA_RS12055 | -
ANH: Acylneuraminyl hydrolase | N-acetylneuraminate + GT1b <=> GQ1 + H2O | cytosol | - | WP_000871512.1 | -
ANMNLH: Acylneuraminyl hydrolase | N-acetylneuraminate + D-galactosyl-N-acylsphingosine + H+ <=> N-Acetylneuraminyl-Galactosylceramide + H2O | cytosol | - | WP_000871512.1 | -
BGALPPH: beta-L-galactose-1-phosphate phosphohydrolase | D-galactopyranose 1-phosphate + H2O <=> L-Galactose + phosphate | cytosol | - | WP_001336489.1 | -
GAGDGGCGH: D-Galactosyl-N-acetyl-D-galactosaminyl-(N-acetylneuraminyl)-D- galactosyl-D-glucosylceramide galactohydrolase | ganglioside GM1 + H2O <=> N-Acetyl-D-galactosaminyl-1,4-beta-N-acetylneuraminyl-2,3-alpha-D- galactosyl-1,4-beta-D-glucosylceramide + D-Galactose | cytosol | - | A1SA_RS12395 or WP_000177906.1 | -
GALGGT: UDP-alpha-D-galactose:D-galactosyl-(1->4)-beta-D-glucosyl-R 3-beta-galactosyltransferase | D-Galactosyl-1,4-beta-D-glucosyl-R + UDP-D-galactose(2-) <=> D-Galactosyl-1,3-beta-D-galactosyl-1,4-beta-D-glucosyl-R + H+ + UDP | cytosol | - | WP_000139654.1 or A1SA_RS13275 | -

Genes: A1SA_RS12055, WP_000871512.1, WP_001336489.1, A1SA_RS12395, WP_000177906.1, WP_000139654.1, A1SA_RS13275